Transport, extracellular in an organism or community that the file does not name
Subsystem of SRR9275439.asm1 (Gibbons-Lab/2021_microbiome_course_data), a genome-scale metabolic model of an organism or community that the file does not name. It holds 42 reactions and 31 genes.
The model file names no subsystems; reactions are grouped by the subsystem or pathway that their identifiers have in BiGG, VMH, KEGG or MetaCyc, so a group may be only a fragment of its pathway.

- L Arabinitol [extracellular space] <-> L Arabinitol [cytosol]. L arabinitol transport via passive diffusion, no gene assigned.
- Acetaldehyde [extracellular space] <-> Acetaldehyde [cytosol]. Acetaldehyde reversible transport, spontaneous (no gene).
- L-Alanine [extracellular space] + H+ [extracellular space] -> L-Alanine [cytosol] + H+ [cytosol]. L alanine reversible transport via proton symport, encoded by k141_4_35.
- L-Alanine [extracellular space] + Sodium [extracellular space] -> L-Alanine [cytosol] + Sodium [cytosol]. Alanine-Sodium symporter, encoded by k141_101_60 or k141_4_35.
- L-Asparagine [extracellular space] + Sodium [extracellular space] -> L-Asparagine [cytosol] + Sodium [cytosol]. L-asparagine transport in via sodium symport, encoded by k141_101_60.
- Benzoate [extracellular space] <-> Benzoate [cytosol]. Benzoate transport (diffusion), spontaneous (no gene).
- ATP [cytosol] + 2 Calcium [cytosol] + H2O [cytosol] -> ADP [cytosol] + 2 Calcium [extracellular space] + H+ [extracellular space] + Phosphate [cytosol]. CAATPS, encoded by k141_76_142.
- CO2 [extracellular space] <-> CO2 [cytosol]. CO2 transporter via diffusion, spontaneous (no gene).
- ATP [cytosol] + Deoxyribose [extracellular space] + H2O [cytosol] -> ADP [cytosol] + Deoxyribose [cytosol] + H+ [cytosol] + Phosphate [cytosol]. Deoxyribose transport via ABC system, encoded by k141_101_299.
- H+ [extracellular space] + D-Lactate [extracellular space] -> H+ [cytosol] + D-Lactate [cytosol]. D lactate transport via proton symport, encoded by k141_35_72.
- Fe2+ [extracellular space] -> Fe2+ [cytosol]. Iron  II  transport, encoded by k141_101_290 or k141_13_15 or k141_30_131 or k141_4_27.
- Glycolaldehyde [extracellular space] <-> Glycolaldehyde [cytosol]. Glycoaldehydye reversible transport, no gene assigned.
- D-Glucose [extracellular space] + H+ [extracellular space] -> D-Glucose [cytosol] + H+ [cytosol]. D-glucose transport in via proton symport, encoded by k141_101_84 or k141_87_72.
- D-Glyceraldehyde [extracellular space] <-> D-Glyceraldehyde [cytosol]. Glyceraldehyde facilitated diffusion, encoded by k141_32_75.
- Glycolate [extracellular space] <-> Glycolate [cytosol]. Glycolate transport via diffusion, no gene assigned.
- Glycolate [extracellular space] + H+ [extracellular space] -> Glycolate [cytosol] + H+ [cytosol]. Glycolate transport via proton symport, reversible, encoded by k141_35_72.
- Glycerol [cytosol] <-> Glycerol [extracellular space]. Glycerol transport via channel, encoded by k141_32_75 or k141_43_31.
- Glycine [extracellular space] + H+ [extracellular space] -> Glycine [cytosol] + H+ [cytosol]. Glycine reversible transport via proton symport, encoded by k141_4_35.
- Glycine [extracellular space] + Sodium [extracellular space] -> Glycine [cytosol] + Sodium [cytosol]. Glycine transport via sodium symport, encoded by k141_101_60.
- Guanine [extracellular space] <-> Guanine [cytosol]. Guanine transport, encoded by k141_51_59.
- H2O [extracellular space] <-> H2O [cytosol]. H2O transport via diffusion, encoded by k141_32_75 or k141_43_31 or k141_62_137 or k141_87_72 (can also be spontaneous).
- 4-Aminobutanal [cytosol] <-> 4-Aminobutanal [extracellular space]. HMR 9638, no gene assigned.
- H+ [extracellular space] + Potassium [extracellular space] -> H+ [cytosol] + Potassium [cytosol]. Potassium reversible transport  via proton symport, encoded by k141_30_109 or (k141_30_109 and k141_67_4).
- H+ [extracellular space] + Lactose [extracellular space] -> H+ [cytosol] + Lactose [cytosol]. Lactose transport via proton symport, no gene assigned.
- H+ [extracellular space] + L-Lactate [extracellular space] -> H+ [cytosol] + L-Lactate [cytosol]. L lactate reversible transport via proton symport, encoded by k141_35_72.
- H+ [extracellular space] + D-Mannose [extracellular space] -> H+ [cytosol] + D-Mannose [cytosol]. D mannose transport in via proton symport, encoded by k141_101_94 or k141_135_60.
- Sodium [extracellular space] -> Sodium [cytosol]. Sodium transport (uniport), encoded by k141_87_59 or k141_87_72.
- H+ [extracellular space] + Sodium [cytosol] -> H+ [cytosol] + Sodium [extracellular space]. Sodium proton antiporter  HNA is 11, encoded by k141_16_24 or k141_30_32 or k141_32_134 or k141_60_152.
- Ammonium [extracellular space] <-> Ammonium [cytosol]. Ammonia reversible transport, encoded by k141_67_12.
- Nitric oxide [extracellular space] <-> Nitric oxide [cytosol]. NO transport (diffusion), no gene assigned.
- Octadecenoate (n-C18:1) [extracellular space] <-> Octadecenoate (n-C18:1) [cytosol]. Octadecenoate  n C181  transport in via uniport, no gene assigned.
- Phenylacetaldehyde [cytosol] <-> Phenylacetaldehyde [extracellular space]. Phenylacetaldehyde transport  extracellular, no gene assigned.
- Protoheme [extracellular space] <-> Protoheme [cytosol]. Heme transport, no gene assigned.
- H+ [extracellular space] + Phosphate [extracellular space] -> H+ [cytosol] + Phosphate [cytosol]. Phosphate reversible transport via symport, encoded by k141_30_78 or k141_66_60.
- H+ [extracellular space] + L-Proline [extracellular space] -> H+ [cytosol] + L-Proline [cytosol]. L proline reversible transport via proton symport, encoded by k141_32_160.
- Sodium [extracellular space] + L-Proline [extracellular space] -> Sodium [cytosol] + L-Proline [cytosol]. Na+/Proline-L symporter, encoded by k141_87_59.
- H+ [extracellular space] + Spermidine [cytosol] -> H+ [cytosol] + Spermidine [extracellular space]. Spermidine transport in via proton antiport, no gene assigned.
- H+ [extracellular space] + Succinate [extracellular space] -> H+ [cytosol] + Succinate [cytosol]. Succinate transport via proton symport, encoded by k141_136_14.
- Thymine [extracellular space] <-> Thymine [cytosol]. Thymine reversible transport via facilated diffusion, encoded by k141_51_59.
- Uracil [extracellular space] <-> Uracil [cytosol]. Uracil transport via facilated diffusion, encoded by k141_16_162 or k141_51_59.
- Urea [extracellular space] <-> Urea [cytosol]. Urea transport via facilitate diffusion, encoded by k141_32_75 or k141_43_31 or k141_87_59 or k141_87_72.
- D-Xylose [extracellular space] <-> D-Xylose [cytosol]. D xylose reversible transport, encoded by k141_63_32.

Genes: k141_4_35, k141_101_60, k141_76_142, k141_101_299, k141_35_72, k141_101_290, k141_13_15, k141_30_131, k141_4_27, k141_101_84, k141_87_72, k141_32_75, k141_43_31, k141_51_59, k141_62_137, k141_30_109, k141_67_4, k141_101_94, k141_135_60, k141_87_59, k141_16_24, k141_30_32, k141_32_134, k141_60_152, k141_67_12, k141_30_78, k141_66_60, k141_32_160, k141_136_14, k141_16_162, k141_63_32